Path2Models BMID000000141800: Biosynthesis of vancomycin group antibiotics
Organism: Rhodopirellula baltica (strain SH1)
1 reaction and 2 genes.
The model assigns no subsystems; reactions are grouped by the KEGG pathway of their KEGG reaction, so a group may be only a fragment of its pathway. Arrows are two-way because the pipeline did not curate directions.

1. dTDPglucose 4,6-hydro-lyase (MNXR5009_i), EC 4.2.1.46
   H2O + dTDP-4-dehydro-6-deoxy-alpha-D-glucose <=> dTDP-alpha-D-glucose  (intracellular)
   Genes: RB2507 or RB3733

Genes: RB2507, RB3733